One subsystem of Mada85 (Talon-Jost/SynCom), a genome-scale metabolic model of an organism or community that the file does not name: 7 reactions and 4 genes.

reaction | equation | compartment | EC | gene rule | PMID
L-Cysteine hydrogen-sulfide-lyase (deaminating; pyruvate-forming) | H2O + L-Cysteine -> H+ + Pyruvate + NH3 + H2S | cytosol | 4.4.1.1, 4.2.1.15 | gnl_DSMZ_unitig_0_quiver_consensus_1164917_1166221 or gnl_DSMZ_unitig_0_quiver_consensus_1931995_1930985 or gnl_DSMZ_unitig_0_quiver_consensus_2573318_2572194 or gnl_DSMZ_unitig_0_quiver_consensus_966678_965632 | -
L-Cystine L-Cysteine-lyase (deaminating) | H2O + L-Cystine <-> Pyruvate + NH3 + Thiocysteine | cytosol | 4.4.1.1, 4.2.1.15 | gnl_DSMZ_unitig_0_quiver_consensus_1164917_1166221 or gnl_DSMZ_unitig_0_quiver_consensus_1931995_1930985 or gnl_DSMZ_unitig_0_quiver_consensus_2573318_2572194 or gnl_DSMZ_unitig_0_quiver_consensus_966678_965632 | -
Cystathionine L-homocysteine-lyase (deaminating) | H2O + Cystathionine -> Pyruvate + NH3 + Homocysteine | cytosol | 4.4.1.13, 4.4.1.6, 4.4.1.8 | gnl_DSMZ_unitig_0_quiver_consensus_1164917_1166221 or gnl_DSMZ_unitig_0_quiver_consensus_1931995_1930985 or gnl_DSMZ_unitig_0_quiver_consensus_2573318_2572194 or gnl_DSMZ_unitig_0_quiver_consensus_966678_965632 | -
Selenocystathionine L-homocysteine-lyase (deaminating) | H2O + Selenocystathionine -> Pyruvate + NH3 + Selenohomocysteine | cytosol | 4.4.1.13, 4.4.1.6, 4.4.1.8 | gnl_DSMZ_unitig_0_quiver_consensus_1164917_1166221 or gnl_DSMZ_unitig_0_quiver_consensus_1931995_1930985 or gnl_DSMZ_unitig_0_quiver_consensus_2573318_2572194 or gnl_DSMZ_unitig_0_quiver_consensus_966678_965632 | -
S-Alkyl-L-cysteine alkylthiol-lyase (deaminating) | H2O + H+ + S-Alkyl-L-cysteine -> Pyruvate + NH3 + Alkyl thiol | cytosol | 4.4.1.13, 4.4.1.6, 4.4.1.8 | gnl_DSMZ_unitig_0_quiver_consensus_1164917_1166221 or gnl_DSMZ_unitig_0_quiver_consensus_1931995_1930985 or gnl_DSMZ_unitig_0_quiver_consensus_2573318_2572194 or gnl_DSMZ_unitig_0_quiver_consensus_966678_965632 | -
RS-CH2-CH(NH3+)COO- thiol-lyase (deaminating) | H2O + H+ + S-Aryl-L-cysteine -> Pyruvate + NH3 + RSH | cytosol | 4.4.1.13, 4.4.1.6, 4.4.1.8 | gnl_DSMZ_unitig_0_quiver_consensus_1164917_1166221 or gnl_DSMZ_unitig_0_quiver_consensus_1931995_1930985 or gnl_DSMZ_unitig_0_quiver_consensus_2573318_2572194 or gnl_DSMZ_unitig_0_quiver_consensus_966678_965632 | -
L-cystathionine L-homocysteine-lyase (deaminating; pyruvate-forming) | H2O + (2R)-2-azaniumyl-4-{[(2R)-2-azaniumyl-2-carboxylatoethyl]sulfanyl}butanoate -> Pyruvate + NH3 + Homocysteine | cytosol | 4.4.1.13, 4.4.1.6, 4.4.1.8 | gnl_DSMZ_unitig_0_quiver_consensus_1164917_1166221 or gnl_DSMZ_unitig_0_quiver_consensus_1931995_1930985 or gnl_DSMZ_unitig_0_quiver_consensus_2573318_2572194 or gnl_DSMZ_unitig_0_quiver_consensus_966678_965632 | -

Genes: gnl_DSMZ_unitig_0_quiver_consensus_1164917_1166221, gnl_DSMZ_unitig_0_quiver_consensus_1931995_1930985, gnl_DSMZ_unitig_0_quiver_consensus_2573318_2572194, gnl_DSMZ_unitig_0_quiver_consensus_966678_965632

Subsystem: glucosinolate biosynthesis from trihomomethionine